One subsystem of P3_C4 (Mvgnu/glyclact), a genome-scale metabolic model of an organism or community that the file does not name: 9 reactions and 8 genes.
The model file names no subsystems; reactions are grouped by the subsystem or pathway that their identifiers have in BiGG, VMH, KEGG or MetaCyc, so a group may be only a fragment of its pathway.

- N-Carbamoyl-beta-alanine + H2O + 2 H+ => Beta-Alanine + CO2 + Ammonium in the cytosol. Beta-ureidopropionase (EC 3.5.1.6), encoded by ACBEEBDG_06892.
- DCMP + H2O + H+ => DUMP + Ammonium in the cytosol. DCMP deaminase (EC 3.5.4.12), encoded by ACBEEBDG_01507.
- DUMP + H+ + 5,10-Methylenetetrahydrofolate + Nicotinamide adenine dinucleotide phosphate - reduced => DTMP + Nicotinamide adenine dinucleotide phosphate + 5,6,7,8-Tetrahydrofolate in the cytosol. Thymidylate synthase (FAD dependent) (EC 2.1.1.148), encoded by ACBEEBDG_05055.
- Cytosine + Alpha-D-Ribose 1-phosphate <=> Cytidine + Phosphate in the cytosol. Pyrimidine-nucleoside phosphorylase (cytosine) (EC 2.4.2.2), encoded by ACBEEBDG_00422.
- Cytidine + ITP => CMP + H+ + IDP in the cytosol. ITP:cytidine 5'-phosphotransferase (EC 2.7.1.48), encoded by ACBEEBDG_03225 or ACBEEBDG_06694.
- H+ + IDP + Phosphoenolpyruvate => ITP + Pyruvate in the cytosol. Pyruvate kinase(5) (EC 2.7.1.40), encoded by ACBEEBDG_01916.
- ITP + Uridine => H+ + IDP + UMP in the cytosol. Uridine kinase (ITP:Uridine) (EC 2.7.1.48), encoded by ACBEEBDG_03225 or ACBEEBDG_06694.
- CTP + Reduced FMN => DCTP + FMN C17H19N4O9P + H2O in the cytosol. RNTR3_2, encoded by ACBEEBDG_05402.
- Reduced FMN + UTP => DUTP + FMN C17H19N4O9P + H2O in the cytosol. RNTR4_2, encoded by ACBEEBDG_05402.

Genes: ACBEEBDG_06892, ACBEEBDG_01507, ACBEEBDG_03225, ACBEEBDG_06694, ACBEEBDG_01916, ACBEEBDG_00422, ACBEEBDG_05402, ACBEEBDG_05055

Subsystem: Pyrimidine metabolism